One subsystem of MAGs_co_5657 (ParkinsonLab/ChickenGIT_modeling), a genome-scale metabolic model of an organism or community that the file does not name: 4 reactions and 1 gene.

- D-glucose-6-phosphate <-> D-fructose-6-phosphate in the cytosol. D-glucose-6-phosphate aldose-ketose-isomerase (EC 5.3.1.9), encoded by MAGs_co_5657_fna3_110537_108996. KEGG R00771; MetaNetX MNXR106678.
- beta-D-Glucose 6-phosphate <-> D-fructose-6-phosphate in the cytosol. beta-D-Glucose 6-phosphate ketol-isomerase (EC 5.3.1.9), encoded by MAGs_co_5657_fna3_110537_108996.
- D-glucose-6-phosphate <-> beta-D-Glucose 6-phosphate in the cytosol. alpha-D-Glucose 6-phosphate ketol-isomerase (EC 5.3.1.9), encoded by MAGs_co_5657_fna3_110537_108996.
- 6-O-phosphonato-alpha-D-glucopyranose <-> 6-O-phosphonato-beta-D-fructofuranose in the cytosol. alpha-D-Glucose 6-phosphate ketol-isomerase (EC 5.3.1.9), encoded by MAGs_co_5657_fna3_110537_108996.

Subsystem: sucrose biosynthesis III